AGORA2 Streptococcus dysgalactiae subsp equisimilis AC 2713: genome-scale metabolic model of Streptococcus dysgalactiae subsp equisimilis AC 2713 (version 2.01)
AGORA2 reconstructs the metabolism of human-associated microbes: drafts from KBase/ModelSEED refined with the DEMETER pipeline (Heinken et al. 2023, PMID 36658342).

The model has 2131 reactions, 1951 metabolites and 905 genes. Metabolites by compartment: cytosol 1490, extracellular space 461.

Subsystems (reactions, genes):
- Exchange/demand reaction: 475, 125
- Transport, extracellular: 462, 130
- Drug metabolism: 175, 5
- Glycerophospholipid metabolism: 132, 39
- Fatty acid synthesis: 104, 9
- Nucleotide interconversion: 68, 49
- Cell wall biosynthesis: 60, 35
- Glycolysis/gluconeogenesis: 35, 48
- Xenobiotics metabolism: 29, 24
- Folate metabolism: 27, 35
- Starch and sucrose metabolism: 22, 17
- Pyrimidine synthesis: 22, 17
- Pentose and glucuronate interconversions: 21, 25
- Pyruvate metabolism: 18, 34
- Peptide metabolism: 18, 3
- Methionine and cysteine metabolism: 17, 25
- Purine catabolism: 16, 19
- Pentose phosphate pathway: 16, 27
- Arginine and proline metabolism: 16, 23
- Aminosugar metabolism: 16, 23
- Fructose and mannose metabolism: 16, 22
- Flavonoid, isoflavonoid, and polyphenol metabolism: 16, 14
- Reactions with no subsystem: 15, 18
- NAD metabolism: 14, 17
- Pyrimidine catabolism: 13, 13
- Phenylalanine metabolism: 13, 17
- Fatty acid oxidation: 11, 13
- Purine synthesis: 11, 11
- Ubiquinone and other terpenoid-quinone biosynthesis: 11, 2
- Glycine, serine, alanine, and threonine metabolism: 11, 13
- CoA synthesis: 10, 11
- Galactose metabolism: 10, 13
- Miscellaneous: 10, 15
- Propanoate metabolism: 9, 16
- Valine, leucine, and isoleucine metabolism: 9, 7
- Terpenoid backbone biosynthesis: 8, 6
- Vitamin B6 metabolism: 7, 9
- Tryptophan metabolism: 7, 9
- Sulfur metabolism: 7, 13
- Alanine and aspartate metabolism: 7, 7
- Glutathione metabolism: 7, 8
- Squalene and cholesterol synthesis: 7, 14
- Histidine metabolism: 7, 11
- Vitamin B12 metabolism: 6, 0
- Glutamate metabolism: 6, 6
- Vitamin B2 metabolism: 6, 11
- Inositol phosphate metabolism: 6, 6
- Sphingolipid metabolism: 5, 5
- N-glycan degradation: 5, 6
- Cholesterol metabolism: 5, 5
- O-glycan degradation: 5, 3
- Thiamine metabolism: 5, 10
- Tyrosine metabolism: 4, 11
- Beta-alanine metabolism: 4, 8
- Nucleotide salvage pathway: 4, 7
- Tetrahydrobiopterin metabolism: 4, 4
- Glyoxylate and dicarboxylate metabolism: 4, 6
- Vitamin A metabolism: 4, 5
- Zeatin biosynthesis: 3, 3
- Plant polysaccharide degradation: 3, 5
- Butanoate metabolism: 3, 7
- Ascorbate and aldarate metabolism: 3, 4
- Others: 3, 7
- Citric acid cycle: 3, 5
- Nucleotide sugar metabolism: 3, 6
- Urea cycle: 3, 6
- Bile acid metabolism: 3, 5
- Geraniol degradation: 3, 5
- Fatty acid biosynthesis: 3, 1
- Toluene degradation: 2, 2
- Aminobenzoate degradation: 2, 2
- Steroid metabolism: 2, 2
- Lysine metabolism: 2, 4
- Biotin metabolism: 2, 5
- Atrazine degradation: 2, 4
- C5-branched dibasic acid metabolism: 2, 3
- Lipopolysaccharide biosynthesis: 2, 3
- Histone phosphorylation: 2, 4
- Limonene and pinene degradation: 2, 2
- Unassigned: 2, 10
- ROS detoxification: 2, 2
- Taurine and hypotaurine metabolism: 2, 6
- Benzoate degradation: 1, 2
- Carbon fixation pathways in prokaryotes: 1, 2
- Heme synthesis: 1, 1
- tRNA Charging: 1, 1
- Glycosphingolipid metabolism: 1, 3
- Arachidonic acid metabolism: 1, 1
- Biosynthesis of siderophore group nonribosomal peptides: 1, 3
- Primary amine metabolism: 1, 4
- Cyanoamino acid metabolism: 1, 2
- Oxidative phosphorylation: 1, 2
- Lipoate metabolism: 1, 2
- Selenoamino acid metabolism: 1, 3
- CoA catabolism: 1, 1
- Bile acid synthesis: 1, 2